# Cardiolipin Biosynthesis CL(18:1(9Z)/16:1(9Z)/18:0/20:4(5Z,8Z,11Z,14Z)) (SMP0652154)

Organism: Rattus norvegicus
Category: Metabolite Pathway / Metabolic
Propagated by homology from SMP0214272

## Summary
Cardiolipin (CL) is an important component of the inner mitochondrial membrane where it constitutes about 20% of the total lipid composition. It is essential for the optimal function of numerous enzymes that are involved in mitochondrial energy metabolism (Wikipedia). Cardiolipin biosynthesis occurs mainly in the mitochondria, but there also exists an alternative synthesis route for CDP-diacylglycerol that takes place in the endoplasmic reticulum. This second route may supplement this pathway. All membrane-localized enzymes are coloured dark green in the image. First, dihydroxyacetone phosphate (or glycerone phosphate) from glycolysis is used by the cytosolic enzyme glycerol-3-phosphate dehydrogenase [NAD(+)] to synthesize sn-glycerol 3-phosphate. Second, the mitochondrial outer membrane enzyme glycerol-3-phosphate acyltransferase esterifies an acyl-group to the sn-1 position of sn-glycerol 3-phosphate to form 1-acyl-sn-glycerol 3-phosphate (lysophosphatidic acid or LPA). Third, the enzyme 1-acyl-sn-glycerol-3-phosphate acyltransferase converts LPA into phosphatidic acid (PA or 1,2-diacyl-sn-glycerol 3-phosphate) by esterifying an acyl-group to the sn-2 position of the glycerol backbone. PA is then transferred to the inner mitochondrial membrane to continue cardiolipin synthesis. Fourth, magnesium-dependent phosphatidate cytidylyltransferase catalyzes the conversion of PA into CDP-diacylglycerol. Fifth, CDP-diacylglycerol--glycerol-3-phosphate 3-phosphatidyltransferase synthesizes phosphatidylglycerophosphate (PGP). Sixth, phosphatidylglycerophosphatase and protein-tyrosine phosphatase dephosphorylates PGP to form phosphatidylglycerol (PG). Last, cardiolipin synthase catalyzes the synthesis of cardiolipin by transferring a phosphatidyl group from a second CDP-diacylglycerol to PG. It requires a divalent metal cation cofactor.

## References
PMID 15057822, PMID 22673903, PMID 15489334, PMID 15632090